Pathway: Biosynthesis of amino acids - Kluyvera genomosp. 3
KEGG pathway kgn01230
Organism: Kluyvera genomosp. 3 (Prokaryotes > Bacteria > Enterobacteria > Kluyvera)
Derived from the reference map by orthology, which does not show that the pathway is active here.
Only part of this genome's gene assignments is listed here.
Class: Pathway map

Valine/isoleucine biosynthesis, pyruvate => valine / 2-oxobutanoate => isoleucine (module M00019, complete in this genome):
1) Pyruvate => (S)-2-Acetolactate. (S)-2-Acetolactate + CO2 <=> 2 Pyruvate (R00226, EC 2.2.1.6). Catalysed by acetolactate synthase I/II/III large subunit: ilvB (GY169_00435), ilvI (GY169_19615), GY169_22770; acetolactate synthase I/III small subunit: ilvN (GY169_00440), ilvN (GY169_19610); acetolactate synthase II small subunit: ilvM (GY169_22765).
2) (S)-2-Acetolactate <=> 3-Hydroxy-3-methyl-2-oxobutanoic acid (R05071, EC 1.1.1.86). Catalysed by ketol-acid reductoisomerase: ilvC (GY169_22685).
3) 3-Hydroxy-3-methyl-2-oxobutanoic acid => (R)-2,3-Dihydroxy-3-methylbutanoate. (R)-2,3-Dihydroxy-3-methylbutanoate + NADP+ <=> 3-Hydroxy-3-methyl-2-oxobutanoic acid + NADPH + H+ (R04440, EC 1.1.1.86). Catalysed by ketol-acid reductoisomerase: ilvC.
- Alternative to steps 2-3: (S)-2-Acetolactate => (R)-2,3-Dihydroxy-3-methylbutanoate. (R)-2,3-Dihydroxy-3-methylbutanoate + NADP+ <=> (S)-2-Acetolactate + NADPH + H+ (R04439, EC 1.1.1.86). Catalysed by ketol-acid reductoisomerase: ilvC.
4) (R)-2,3-Dihydroxy-3-methylbutanoate => 3-Methyl-2-oxobutanoic acid. (R)-2,3-Dihydroxy-3-methylbutanoate <=> 3-Methyl-2-oxobutanoic acid + H2O (R04441, EC 4.2.1.9). Catalysed by dihydroxy-acid dehydratase: ilvD (GY169_22755).
5) 3-Methyl-2-oxobutanoic acid <=> L-Valine. L-Valine + 2-Oxoglutarate <=> 3-Methyl-2-oxobutanoic acid + L-Glutamate (R01214, EC 2.6.1.42). Catalysed by branched-chain amino acid aminotransferase: GY169_22760.
6) New starting compound: 2-Oxobutanoate => (S)-2-Aceto-2-hydroxybutanoate. Pyruvate + 2-Oxobutanoate <=> (S)-2-Aceto-2-hydroxybutanoate + CO2 (R08648, EC 2.2.1.6). Catalysed by acetolactate synthase I/II/III large subunit: ilvB, ilvI, GY169_22770; acetolactate synthase I/III small subunit: ilvN; acetolactate synthase II small subunit: ilvM.
7) (S)-2-Aceto-2-hydroxybutanoate <=> (R)-3-Hydroxy-3-methyl-2-oxopentanoate (R05069, EC 1.1.1.86). Catalysed by ketol-acid reductoisomerase: ilvC.
8) (R)-3-Hydroxy-3-methyl-2-oxopentanoate => (R)-2,3-Dihydroxy-3-methylpentanoate. (R)-2,3-Dihydroxy-3-methylpentanoate + NADP+ <=> (R)-3-Hydroxy-3-methyl-2-oxopentanoate + NADPH + H+ (R05068, EC 1.1.1.86). Catalysed by ketol-acid reductoisomerase: ilvC.
9) (R)-2,3-Dihydroxy-3-methylpentanoate => (S)-3-Methyl-2-oxopentanoic acid. (R)-2,3-Dihydroxy-3-methylpentanoate <=> (S)-3-Methyl-2-oxopentanoic acid + H2O (R05070, EC 4.2.1.9). Catalysed by dihydroxy-acid dehydratase: ilvD.
10) (S)-3-Methyl-2-oxopentanoic acid <=> L-Isoleucine. L-Isoleucine + 2-Oxoglutarate <=> (S)-3-Methyl-2-oxopentanoic acid + L-Glutamate (R02199, EC 2.6.1.42). Catalysed by branched-chain amino acid aminotransferase: GY169_22760.

Lysine biosynthesis, succinyl-DAP pathway, aspartate => lysine (module M00016, complete in this genome):
1) L-Aspartate => 4-Phospho-L-aspartate. ATP + L-Aspartate <=> ADP + 4-Phospho-L-aspartate (R00480, EC 2.7.2.4). Catalysed by aspartate kinase: lysC (GY169_10425), lysC (GY169_22050); bifunctional aspartokinase / homoserine dehydrogenase 1: thrA (GY169_20110); bifunctional aspartokinase / homoserine dehydrogenase 2: GY169_22945.
2) 4-Phospho-L-aspartate => L-Aspartate 4-semialdehyde. L-Aspartate 4-semialdehyde + Orthophosphate + NADP+ <=> 4-Phospho-L-aspartate + NADPH + H+ (R02291, EC 1.2.1.11). Catalysed by aspartate-semialdehyde dehydrogenase: asd (GY169_02005), asd (GY169_11990).
3) L-Aspartate 4-semialdehyde => (2S,4S)-4-Hydroxy-2,3,4,5-tetrahydrodipicolinate. L-Aspartate 4-semialdehyde + Pyruvate <=> (2S,4S)-4-Hydroxy-2,3,4,5-tetrahydrodipicolinate + H2O (R10147, EC 4.3.3.7). Catalysed by 4-hydroxy-tetrahydrodipicolinate synthase: dapA (GY169_06370).
4) (2S,4S)-4-Hydroxy-2,3,4,5-tetrahydrodipicolinate => 2,3,4,5-Tetrahydrodipicolinate. 2,3,4,5-Tetrahydrodipicolinate + NAD+ + H2O <=> (2S,4S)-4-Hydroxy-2,3,4,5-tetrahydrodipicolinate + NADH + H+ (R04198, EC 1.17.1.8). Catalysed by 4-hydroxy-tetrahydrodipicolinate reductase: dapB (GY169_19890). Alternatively: 2,3,4,5-Tetrahydrodipicolinate + NADP+ + H2O <=> (2S,4S)-4-Hydroxy-2,3,4,5-tetrahydrodipicolinate + NADPH + H+ (R04199, EC 1.17.1.8). Catalysed by 4-hydroxy-tetrahydrodipicolinate reductase: dapB.
5) 2,3,4,5-Tetrahydrodipicolinate => N-Succinyl-2-L-amino-6-oxoheptanedioate. Succinyl-CoA + 2,3,4,5-Tetrahydrodipicolinate + H2O <=> CoA + N-Succinyl-2-L-amino-6-oxoheptanedioate (R04365, EC 2.3.1.117). Catalysed by 2,3,4,5-tetrahydropyridine-2,6-dicarboxylate N-succinyltransferase: dapD (GY169_19160).
6) N-Succinyl-2-L-amino-6-oxoheptanedioate => N-Succinyl-LL-2,6-diaminoheptanedioate. N-Succinyl-LL-2,6-diaminoheptanedioate + 2-Oxoglutarate <=> N-Succinyl-2-L-amino-6-oxoheptanedioate + L-Glutamate (R04475, EC 2.6.1.17). Catalysed by acetylornithine/N-succinyldiaminopimelate aminotransferase: GY169_02255.
7) N-Succinyl-LL-2,6-diaminoheptanedioate => LL-2,6-Diaminoheptanedioate. N-Succinyl-LL-2,6-diaminoheptanedioate + H2O <=> Succinate + LL-2,6-Diaminoheptanedioate (R02734, EC 3.5.1.18). Catalysed by succinyl-diaminopimelate desuccinylase: dapE (GY169_06405).
8) LL-2,6-Diaminoheptanedioate <=> meso-2,6-Diaminoheptanedioate (R02735, EC 5.1.1.7). Catalysed by diaminopimelate epimerase: dapF (GY169_22510).
9) meso-2,6-Diaminoheptanedioate => L-Lysine. meso-2,6-Diaminoheptanedioate <=> L-Lysine + CO2 (R00451, EC 4.1.1.20). Catalysed by diaminopimelate decarboxylase: lysA (GY169_04630).

Methionine biosynthesis, aspartate => homoserine => methionine (module M00017, complete in this genome):
1) L-Aspartate => 4-Phospho-L-aspartate. Reaction R00480 (lysC, thrA, GY169_22945), as in step 1 of module M00016.
2) 4-Phospho-L-aspartate => L-Aspartate 4-semialdehyde. Reaction R02291 (asd), as in step 2 of module M00016.
3) L-Aspartate 4-semialdehyde => L-Homoserine. L-Homoserine + NAD+ <=> L-Aspartate 4-semialdehyde + NADH + H+ (R01773, EC 1.1.1.3). Catalysed by bifunctional aspartokinase / homoserine dehydrogenase 1: thrA; bifunctional aspartokinase / homoserine dehydrogenase 2: GY169_22945. Alternatively: L-Homoserine + NADP+ <=> L-Aspartate 4-semialdehyde + NADPH + H+ (R01775, EC 1.1.1.3). Catalysed by bifunctional aspartokinase / homoserine dehydrogenase 1: thrA; bifunctional aspartokinase / homoserine dehydrogenase 2: GY169_22945.
4) L-Homoserine => O-Succinyl-L-homoserine. Succinyl-CoA + L-Homoserine <=> CoA + O-Succinyl-L-homoserine (R01777, EC 2.3.1.46). Catalysed by homoserine O-succinyltransferase/O-acetyltransferase: metA (GY169_22130).
5) O-Succinyl-L-homoserine => L-Cystathionine. O-Succinyl-L-homoserine + L-Cysteine <=> L-Cystathionine + Succinate (R03260, EC 2.5.1.48). Catalysed by cystathionine gamma-synthase: metB (GY169_22950).
6) From the product of step 3: L-Homoserine => O-Phospho-L-homoserine. ATP + L-Homoserine <=> ADP + O-Phospho-L-homoserine (R01771, EC 2.7.1.39). Catalysed by homoserine kinase: thrB (GY169_20105).
7) O-Phospho-L-homoserine => L-Cystathionine. Reaction R13363.
8) L-Cystathionine => L-Homocysteine. L-Cystathionine + H2O <=> L-Homocysteine + Ammonia + Pyruvate (R01286, EC 4.4.1.13). Catalysed by cysteine-S-conjugate beta-lyase: metC (GY169_03785), metC (GY169_06155); cysteine-S-conjugate beta-lyase: GY169_03285, GY169_12415.
9) L-Homocysteine => L-Methionine. 5-Methyltetrahydrofolate + L-Homocysteine <=> Tetrahydrofolate + L-Methionine (R00946, EC 2.1.1.13). Catalysed by 5-methyltetrahydrofolate--homocysteine methyltransferase: metH (GY169_22105). Alternatively: 5-Methyltetrahydropteroyltri-L-glutamate + L-Homocysteine <=> Tetrahydropteroyltri-L-glutamate + L-Methionine (R04405, EC 2.1.1.14). Catalysed by 5-methyltetrahydropteroyltriglutamate--homocysteine methyltransferase: GY169_07255, metE (GY169_22425).

Histidine biosynthesis, PRPP => histidine (module M00026, complete in this genome):
1) 5-Phospho-alpha-D-ribose 1-diphosphate => 1-(5-Phospho-D-ribosyl)-ATP. 1-(5-Phospho-D-ribosyl)-ATP + Diphosphate <=> ATP + 5-Phospho-alpha-D-ribose 1-diphosphate (R01071, EC 2.4.2.17). Catalysed by ATP phosphoribosyltransferase: hisG (GY169_08530).
2) 1-(5-Phospho-D-ribosyl)-ATP => Phosphoribosyl-AMP. 1-(5-Phospho-D-ribosyl)-ATP + H2O <=> Phosphoribosyl-AMP + Diphosphate (R04035, EC 3.6.1.31). Catalysed by phosphoribosyl-AMP cyclohydrolase / phosphoribosyl-ATP pyrophosphohydrolase: GY169_08495.
3) Phosphoribosyl-AMP => 5-(5-Phospho-D-ribosylaminoformimino)-1-(5-phosphoribosyl)-imidazole-4-carboxamide. Phosphoribosyl-AMP + H2O <=> 5-(5-Phospho-D-ribosylaminoformimino)-1-(5-phosphoribosyl)-imidazole-4-carboxamide (R04037, EC 3.5.4.19). Catalysed by phosphoribosyl-AMP cyclohydrolase / phosphoribosyl-ATP pyrophosphohydrolase: GY169_08495.
4) 5-(5-Phospho-D-ribosylaminoformimino)-1-(5-phosphoribosyl)-imidazole-4-carboxamide <=> N-(5'-Phospho-D-1'-ribulosylformimino)-5-amino-1-(5''-phospho-D-ribosyl)-4-imidazolecarboxamide (R04640, EC 5.3.1.16). Catalysed by phosphoribosylformimino-5-aminoimidazole carboxamide ribotide isomerase: hisA (GY169_08505).
5) N-(5'-Phospho-D-1'-ribulosylformimino)-5-amino-1-(5''-phospho-D-ribosyl)-4-imidazolecarboxamide => D-erythro-1-(Imidazol-4-yl)glycerol 3-phosphate. N-(5'-Phospho-D-1'-ribulosylformimino)-5-amino-1-(5''-phospho-D-ribosyl)-4-imidazolecarboxamide + L-Glutamine <=> D-erythro-1-(Imidazol-4-yl)glycerol 3-phosphate + 1-(5'-Phosphoribosyl)-5-amino-4-imidazolecarboxamide + L-Glutamate (R04558, EC 4.3.2.10). Catalysed by imidazole glycerol-phosphate synthase subunit HisF: hisF (GY169_08500); imidazole glycerol-phosphate synthase subunit HisH: hisH (GY169_08510).
6) D-erythro-1-(Imidazol-4-yl)glycerol 3-phosphate => 3-(Imidazol-4-yl)-2-oxopropyl phosphate. D-erythro-1-(Imidazol-4-yl)glycerol 3-phosphate <=> 3-(Imidazol-4-yl)-2-oxopropyl phosphate + H2O (R03457, EC 4.2.1.19). Catalysed by imidazoleglycerol-phosphate dehydratase / histidinol-phosphatase: hisB (GY169_08515).
7) 3-(Imidazol-4-yl)-2-oxopropyl phosphate => L-Histidinol phosphate. L-Histidinol phosphate + 2-Oxoglutarate <=> 3-(Imidazol-4-yl)-2-oxopropyl phosphate + L-Glutamate (R03243, EC 2.6.1.9). Catalysed by histidinol-phosphate aminotransferase: hisC (GY169_08520).
8) L-Histidinol phosphate => L-Histidinol. L-Histidinol phosphate + H2O <=> L-Histidinol + Orthophosphate (R03013, EC 3.1.3.15). Catalysed by imidazoleglycerol-phosphate dehydratase / histidinol-phosphatase: hisB.
9) L-Histidinol => L-Histidinal. L-Histidinol + NAD+ <=> L-Histidinal + NADH + H+ (R03012, EC 1.1.1.23). Catalysed by histidinol dehydrogenase: hisD (GY169_08525).
10) L-Histidinal => L-Histidine. L-Histidinal + H2O + NAD+ <=> L-Histidine + NADH + H+ (R01163, EC 1.1.1.23). Catalysed by histidinol dehydrogenase: hisD.

Shikimate pathway, phosphoenolpyruvate + erythrose-4P => chorismate (module M00022, complete in this genome):
1) Phosphoenolpyruvate + D-Erythrose 4-phosphate => 2-Dehydro-3-deoxy-D-arabino-heptonate 7-phosphate. Phosphoenolpyruvate + D-Erythrose 4-phosphate + H2O <=> 2-Dehydro-3-deoxy-D-arabino-heptonate 7-phosphate + Orthophosphate (R01826, EC 2.5.1.54). Catalysed by 3-deoxy-7-phosphoheptulonate synthase: aroF (GY169_05645), aroH (GY169_10795), aroG (GY169_16610).
2) 2-Dehydro-3-deoxy-D-arabino-heptonate 7-phosphate => 3-Dehydroquinate. 2-Dehydro-3-deoxy-D-arabino-heptonate 7-phosphate <=> 3-Dehydroquinate + Orthophosphate (R03083, EC 4.2.3.4). Catalysed by 3-dehydroquinate synthase: aroB (GY169_02195).
3) 3-Dehydroquinate => 3-Dehydroshikimate. 3-Dehydroquinate <=> 3-Dehydroshikimate + H2O (R03084, EC 4.2.1.10). Catalysed by 3-dehydroquinate dehydratase II: aroQ (GY169_02740).
4) 3-Dehydroshikimate => Shikimate. Shikimate + NADP+ <=> 3-Dehydroshikimate + NADPH + H+ (R02413, EC 1.1.1.25). Catalysed by shikimate dehydrogenase: aroE (GY169_02640).
5) Shikimate => Shikimate 3-phosphate. ATP + Shikimate <=> ADP + Shikimate 3-phosphate (R02412, EC 2.7.1.71). Catalysed by shikimate kinase: aroK (GY169_02190), GY169_11845, aroL (GY169_18265).
6) Shikimate 3-phosphate => 5-O-(1-Carboxyvinyl)-3-phosphoshikimate. Phosphoenolpyruvate + Shikimate 3-phosphate <=> Orthophosphate + 5-O-(1-Carboxyvinyl)-3-phosphoshikimate (R03460, EC 2.5.1.19). Catalysed by 3-phosphoshikimate 1-carboxyvinyltransferase: aroA (GY169_15705).
7) 5-O-(1-Carboxyvinyl)-3-phosphoshikimate => Chorismate. 5-O-(1-Carboxyvinyl)-3-phosphoshikimate <=> Chorismate + Orthophosphate (R01714, EC 4.2.3.5). Catalysed by chorismate synthase: aroC (GY169_06930).

Tryptophan biosynthesis, chorismate => tryptophan (module M00023, complete in this genome):
1) Chorismate => Anthranilate. Chorismate + Ammonia <=> Anthranilate + Pyruvate + H2O (R00985, EC 4.1.3.27). Catalysed by anthranilate synthase component I: GY169_13550; anthranilate synthase/phosphoribosyltransferase: trpD (GY169_13555). Alternatively: Chorismate + L-Glutamine <=> Anthranilate + Pyruvate + L-Glutamate (R00986, EC 4.1.3.27). Catalysed by anthranilate synthase component I: GY169_13550; anthranilate synthase/phosphoribosyltransferase: trpD.
2) Anthranilate => N-(5-Phospho-D-ribosyl)anthranilate. N-(5-Phospho-D-ribosyl)anthranilate + Diphosphate <=> Anthranilate + 5-Phospho-alpha-D-ribose 1-diphosphate (R01073, EC 2.4.2.18). Catalysed by anthranilate synthase/phosphoribosyltransferase: trpD.
3) N-(5-Phospho-D-ribosyl)anthranilate <=> 1-(2-Carboxyphenylamino)-1-deoxy-D-ribulose 5-phosphate (R03509, EC 5.3.1.24). Catalysed by indole-3-glycerol phosphate synthase / phosphoribosylanthranilate isomerase: trpCF (GY169_13560).
4) 1-(2-Carboxyphenylamino)-1-deoxy-D-ribulose 5-phosphate => Indoleglycerol phosphate. 1-(2-Carboxyphenylamino)-1-deoxy-D-ribulose 5-phosphate <=> Indoleglycerol phosphate + CO2 + H2O (R03508, EC 4.1.1.48). Catalysed by indole-3-glycerol phosphate synthase / phosphoribosylanthranilate isomerase: trpCF.
5) Indoleglycerol phosphate => L-Tryptophan. L-Serine + Indoleglycerol phosphate <=> L-Tryptophan + D-Glyceraldehyde 3-phosphate + H2O (R02722, EC 4.2.1.20). Catalysed by tryptophan synthase alpha chain: trpA (GY169_13570); tryptophan synthase beta chain: trpB (GY169_13565).

Glycolysis, core module involving three-carbon compounds (module M00002, complete in this genome):
1) Glycerone phosphate <=> D-Glyceraldehyde 3-phosphate. D-Glyceraldehyde 3-phosphate <=> Glycerone phosphate (R01015, EC 5.3.1.1). Catalysed by triosephosphate isomerase (TIM): tpiA (GY169_00955).
2) D-Glyceraldehyde 3-phosphate <=> 3-Phospho-D-glyceroyl phosphate. D-Glyceraldehyde 3-phosphate + Orthophosphate + NAD+ <=> 3-Phospho-D-glyceroyl phosphate + NADH + H+ (R01061, EC 1.2.1.12). Catalysed by glyceraldehyde 3-phosphate dehydrogenase (phosphorylating): gap (GY169_10985), gapA (GY169_14160).
3) 3-Phospho-D-glyceroyl phosphate <=> 3-Phospho-D-glycerate. ATP + 3-Phospho-D-glycerate <=> ADP + 3-Phospho-D-glyceroyl phosphate (R01512, EC 2.7.2.3). Catalysed by phosphoglycerate kinase: pgk (GY169_04175).
4) 3-Phospho-D-glycerate <=> 2-Phospho-D-glycerate. 2-Phospho-D-glycerate <=> 3-Phospho-D-glycerate (R01518, EC 5.4.2.11, 5.4.2.12). Catalysed by 2,3-bisphosphoglycerate-dependent phosphoglycerate mutase: gpmA (GY169_16605); 2,3-bisphosphoglycerate-independent phosphoglycerate mutase: gpmM (GY169_01220); 2,3-bisphosphoglycerate-dependent phosphoglycerate mutase: gpmB (GY169_20145).
5) 2-Phospho-D-glycerate <=> Phosphoenolpyruvate. 2-Phospho-D-glycerate <=> Phosphoenolpyruvate + H2O (R00658, EC 4.2.1.11). Catalysed by enolase 1/2/3: eno (GY169_04985).
6) Phosphoenolpyruvate => Pyruvate. ATP + Pyruvate <=> ADP + Phosphoenolpyruvate (R00200, EC 2.7.1.40). Catalysed by pyruvate kinase: pyk (GY169_09445), pykF (GY169_13020).

Ornithine biosynthesis, glutamate => ornithine (module M00028, complete in this genome):
1) L-Glutamate => N-Acetyl-L-glutamate. Acetyl-CoA + L-Glutamate <=> CoA + N-Acetyl-L-glutamate (R00259, EC 2.3.1.1). Catalysed by amino-acid N-acetyltransferase: argA (GY169_04755).
2) N-Acetyl-L-glutamate => N-Acetyl-L-glutamate 5-phosphate. ATP + N-Acetyl-L-glutamate <=> ADP + N-Acetyl-L-glutamate 5-phosphate (R02649, EC 2.7.2.8). Catalysed by acetylglutamate kinase: argB (GY169_22845).
3) N-Acetyl-L-glutamate 5-phosphate => N-Acetyl-L-glutamate 5-semialdehyde. N-Acetyl-L-glutamate 5-semialdehyde + Orthophosphate + NADP+ <=> N-Acetyl-L-glutamate 5-phosphate + NADPH + H+ (R03443, EC 1.2.1.38). Catalysed by N-acetyl-gamma-glutamyl-phosphate reductase: argC (GY169_22850).
4) N-Acetyl-L-glutamate 5-semialdehyde => N-Acetylornithine. N-Acetylornithine + 2-Oxoglutarate <=> N-Acetyl-L-glutamate 5-semialdehyde + L-Glutamate (R02283, EC 2.6.1.11). Catalysed by acetylornithine/N-succinyldiaminopimelate aminotransferase: GY169_02255.
5) N-Acetylornithine => L-Ornithine. N-Acetylornithine + H2O <=> Acetate + L-Ornithine (R00669, EC 3.5.1.16). Catalysed by acetylornithine deacetylase: argE (GY169_22855).

Pentose phosphate pathway, non-oxidative phase, fructose-6P => ribose-5P (module M00007, complete in this genome):
1) D-Fructose 6-phosphate + D-Glyceraldehyde 3-phosphate <=> D-Erythrose 4-phosphate + D-Xylulose 5-phosphate (R01067, EC 2.2.1.1). Catalysed by transketolase: tkt (GY169_04145), GY169_07130, GY169_07135, GY169_15755, GY169_15760.
2) D-Erythrose 4-phosphate + D-Fructose 6-phosphate <=> Sedoheptulose 7-phosphate + D-Glyceraldehyde 3-phosphate. Sedoheptulose 7-phosphate + D-Glyceraldehyde 3-phosphate <=> D-Erythrose 4-phosphate + D-Fructose 6-phosphate (R08575, EC 2.2.1.2). Catalysed by transaldolase: tal (GY169_20080).
3) Sedoheptulose 7-phosphate + D-Glyceraldehyde 3-phosphate <=> D-Ribose 5-phosphate + D-Xylulose 5-phosphate (R01641, EC 2.2.1.1). Catalysed by transketolase: tkt, GY169_07130, GY169_07135, GY169_15755, GY169_15760.
4) D-Xylulose 5-phosphate <=> D-Ribulose 5-phosphate. D-Ribulose 5-phosphate <=> D-Xylulose 5-phosphate (R01529, EC 5.1.3.1). Catalysed by ribulose-phosphate 3-epimerase: rpe (GY169_02210).
5) D-Ribulose 5-phosphate <=> D-Ribose 5-phosphate. D-Ribose 5-phosphate <=> D-Ribulose 5-phosphate (R01056, EC 5.3.1.6). Catalysed by ribose 5-phosphate isomerase A: rpiA (GY169_04205).

Serine biosynthesis, glycerate-3P => serine (module M00020, complete in this genome):
1) 3-Phospho-D-glycerate <=> 3-Phosphonooxypyruvate. 3-Phospho-D-glycerate + NAD+ <=> 3-Phosphonooxypyruvate + NADH + H+ (R01513, EC 1.1.1.95). Catalysed by D-3-phosphoglycerate dehydrogenase / 2-oxoglutarate reductase: serA (GY169_04210).
2) 3-Phosphonooxypyruvate <=> O-Phospho-L-serine. O-Phospho-L-serine + 2-Oxoglutarate <=> 3-Phosphonooxypyruvate + L-Glutamate (R04173, EC 2.6.1.52). Catalysed by phosphoserine aminotransferase: serC (GY169_15710).
3) O-Phospho-L-serine => L-Serine. O-Phospho-L-serine + H2O <=> L-Serine + Orthophosphate (R00582, EC 3.1.3.3). Catalysed by phosphoserine phosphatase: serB (GY169_20230).

Phenylalanine biosynthesis, chorismate => phenylpyruvate => phenylalanine (module M00024, complete in this genome):
1) Chorismate <=> Prephenate (R01715, EC 5.4.99.5). Catalysed by chorismate mutase / prephenate dehydratase: pheA (GY169_05660); chorismate mutase / prephenate dehydrogenase: tyrA (GY169_05650).
2) Prephenate => Phenylpyruvate. Prephenate <=> Phenylpyruvate + H2O + CO2 (R01373, EC 4.2.1.51). Catalysed by chorismate mutase / prephenate dehydratase: pheA.
3) Phenylpyruvate => L-Phenylalanine. L-Phenylalanine + 2-Oxoglutarate <=> Phenylpyruvate + L-Glutamate (R00694, EC 2.6.1.1, 2.6.1.57, 2.6.1.9). Catalysed by aspartate aminotransferase: GY169_15605; histidinol-phosphate aminotransferase: hisC; aromatic-amino-acid transaminase: tyrB (GY169_21895).

Tyrosine biosynthesis, chorismate => HPP => tyrosine (module M00025, complete in this genome):
1) Chorismate => Prephenate. Reaction R01715 (pheA, tyrA), as in step 1 of module M00024.
2) Prephenate => 3-(4-Hydroxyphenyl)pyruvate. Prephenate + NAD+ <=> 3-(4-Hydroxyphenyl)pyruvate + CO2 + NADH + H+ (R01728, EC 1.3.1.12). Catalysed by chorismate mutase / prephenate dehydrogenase: tyrA.
3) 3-(4-Hydroxyphenyl)pyruvate => L-Tyrosine. L-Tyrosine + 2-Oxoglutarate <=> 3-(4-Hydroxyphenyl)pyruvate + L-Glutamate (R00734, EC 2.6.1.1, 2.6.1.57, 2.6.1.9). Catalysed by aspartate aminotransferase: GY169_15605; histidinol-phosphate aminotransferase: hisC; aromatic-amino-acid transaminase: tyrB.

Citrate cycle, first carbon oxidation, oxaloacetate => 2-oxoglutarate (module M00010, complete in this genome):
1) Oxaloacetate + Acetyl-CoA => Citrate. Citrate + CoA <=> Acetyl-CoA + H2O + Oxaloacetate (R00351, EC 2.3.3.1). Catalysed by citrate synthase: gltA (GY169_16765).
2) Citrate => Isocitrate. Citrate <=> cis-Aconitate + H2O (R01325, EC 4.2.1.3). Catalysed by aconitate hydratase 2 / 2-methylisocitrate dehydratase: acnB (GY169_19405); aconitate hydratase A / 2-methylisocitrate dehydratase: acnA (GY169_13475). Then: Isocitrate <=> cis-Aconitate + H2O (R01900, EC 4.2.1.3). Catalysed by aconitate hydratase 2 / 2-methylisocitrate dehydratase: acnB; aconitate hydratase A / 2-methylisocitrate dehydratase: acnA. Alternatively: Citrate <=> Isocitrate (R01324, EC 4.2.1.3). Catalysed by aconitate hydratase 2 / 2-methylisocitrate dehydratase: acnB; aconitate hydratase A / 2-methylisocitrate dehydratase: acnA.
3) Isocitrate => 2-Oxoglutarate. Isocitrate + NADP+ <=> Oxalosuccinate + NADPH + H+ (R01899, EC 1.1.1.42). Catalysed by isocitrate dehydrogenase: icd (GY169_14370). Then: Oxalosuccinate <=> 2-Oxoglutarate + CO2 (R00268, EC 1.1.1.42). Catalysed by isocitrate dehydrogenase: icd. Alternatively: Isocitrate + NADP+ <=> 2-Oxoglutarate + CO2 + NADPH + H+ (R00267, EC 1.1.1.42). Catalysed by isocitrate dehydrogenase: icd.

Proline biosynthesis, glutamate => proline (module M00015, complete in this genome):
1) L-Glutamate => L-Glutamyl 5-phosphate. ATP + L-Glutamate <=> ADP + L-Glutamyl 5-phosphate (R00239, EC 2.7.2.11). Catalysed by glutamate 5-kinase: proB (GY169_18775).
2) L-Glutamyl 5-phosphate => L-Glutamate 5-semialdehyde. L-Glutamate 5-semialdehyde + Orthophosphate + NADP+ <=> L-Glutamyl 5-phosphate + NADPH + H+ (R03313, EC 1.2.1.41). Catalysed by glutamate-5-semialdehyde dehydrogenase: proA (GY169_18770).
3) L-Glutamate 5-semialdehyde => (S)-1-Pyrroline-5-carboxylate. L-Glutamate 5-semialdehyde <=> (S)-1-Pyrroline-5-carboxylate + H2O (R03314). Non-enzymatic.
4) (S)-1-Pyrroline-5-carboxylate => L-Proline. L-Proline + NADP+ <=> (S)-1-Pyrroline-5-carboxylate + NADPH + H+ (R01251, EC 1.5.1.2). Catalysed by pyrroline-5-carboxylate reductase: proC (GY169_18275).

Arginine biosynthesis, ornithine => arginine (module M00844, complete in this genome):
1) Carbamoyl phosphate + L-Ornithine => L-Citrulline. Carbamoyl phosphate + L-Ornithine <=> Orthophosphate + L-Citrulline (R01398, EC 2.1.3.3). Catalysed by ornithine carbamoyltransferase: argF (GY169_20890).
2) L-Citrulline + L-Aspartate => N-(L-Arginino)succinate. ATP + L-Citrulline + L-Aspartate <=> AMP + Diphosphate + N-(L-Arginino)succinate (R01954, EC 6.3.4.5). Catalysed by argininosuccinate synthase: argG (GY169_03115).
3) N-(L-Arginino)succinate => L-Arginine + Fumarate. N-(L-Arginino)succinate <=> Fumarate + L-Arginine (R01086, EC 4.3.2.1). Catalysed by argininosuccinate lyase: argH (GY169_22840).

Cysteine biosynthesis, serine => cysteine (module M00021, complete in this genome):
1) L-Serine => O-Acetyl-L-serine. L-Serine + Acetyl-CoA <=> O-Acetyl-L-serine + CoA (R00586, EC 2.3.1.30). Catalysed by serine O-acetyltransferase: cysE (GY169_01245).
2) O-Acetyl-L-serine + Hydrogen sulfide => L-Cysteine. O-Acetyl-L-serine + Hydrogen sulfide <=> L-Cysteine + Acetate (R00897, EC 2.5.1.47). Catalysed by cysteine synthase: cysK (GY169_06545).

Cysteine biosynthesis, homocysteine + serine => cysteine (module M00338, complete in this genome):
1) L-Serine + L-Homocysteine => L-Cystathionine. L-Serine + L-Homocysteine <=> L-Cystathionine + H2O (R01290, EC 4.2.1.22). Catalysed by cystathionine beta-synthase: GY169_03935.
2) L-Cystathionine => L-Cysteine. L-Cystathionine + H2O <=> L-Cysteine + Ammonia + 2-Oxobutanoate (R01001, EC 4.4.1.1). Catalysed by cystathionine gamma-lyase: GY169_03940.

Cysteine biosynthesis, methionine => cysteine (module M00609, partly present):
1) L-Methionine => S-Adenosyl-L-methionine. Orthophosphate + Diphosphate + S-Adenosyl-L-methionine <=> ATP + L-Methionine + H2O (R00177, EC 2.5.1.6). Catalysed by S-adenosylmethionine synthetase: metK (GY169_04085).
2) S-Adenosyl-L-methionine => S-Adenosyl-L-homocysteine. Reaction R10404.
3) S-Adenosyl-L-homocysteine => S-Ribosyl-L-homocysteine. S-Adenosyl-L-homocysteine + H2O <=> S-Ribosyl-L-homocysteine + Adenine (R00194, EC 3.2.2.9). Catalysed by adenosylhomocysteine nucleosidase: mtnN (GY169_19185).
4) S-Ribosyl-L-homocysteine => L-Homocysteine. S-Ribosyl-L-homocysteine <=> (S)-4,5-Dihydroxypentane-2,3-dione + L-Homocysteine (R01291, EC 4.4.1.21). Catalysed by S-ribosylhomocysteine lyase: luxS (GY169_05335).
5) L-Homocysteine => L-Cystathionine. Reaction R10305.
6) L-Cystathionine => L-Cysteine. Reaction R01001 (GY169_03940), as in step 2 of module M00338.

Isoleucine biosynthesis, pyruvate => 2-oxobutanoate (module M00535, partly present):
1) Pyruvate => (R)-2-Methylmalate. Reaction R07399.
2) (R)-2-Methylmalate => 2-Methylmaleate. (R)-2-Methylmalate <=> 2-Methylmaleate + H2O (R03896, EC 4.2.1.35). Catalysed by 3-isopropylmalate/(R)-2-methylmalate dehydratase large subunit: leuC (GY169_19640); 3-isopropylmalate/(R)-2-methylmalate dehydratase small subunit: leuD (GY169_19645).
3) 2-Methylmaleate => D-erythro-3-Methylmalate. 2-Methylmaleate + H2O <=> D-erythro-3-Methylmalate (R03898, EC 4.2.1.35). Catalysed by 3-isopropylmalate/(R)-2-methylmalate dehydratase large subunit: leuC; 3-isopropylmalate/(R)-2-methylmalate dehydratase small subunit: leuD.
4) D-erythro-3-Methylmalate => 2-Oxobutanoate. 2-Oxobutanoate + CO2 + NADH + H+ <=> D-erythro-3-Methylmalate + NAD+ (R00994, EC 1.1.1.85). Catalysed by 3-isopropylmalate dehydrogenase: leuB (GY169_19635).

Formaldehyde assimilation, ribulose monophosphate pathway (module M00345, partly present):
1) D-Ribulose 5-phosphate + Formaldehyde <=> D-arabino-Hex-3-ulose 6-phosphate. Reaction R05338.
2) D-arabino-Hex-3-ulose 6-phosphate <=> D-Fructose 6-phosphate. Reaction R05339.
3) D-Fructose 6-phosphate <=> D-Fructose 1,6-bisphosphate. ATP + D-Fructose 6-phosphate <=> ADP + D-Fructose 1,6-bisphosphate (R00756, EC 2.7.1.11). Catalysed by 6-phosphofructokinase 1: pfkA (GY169_23030); 6-phosphofructokinase 2: pfkB (GY169_10700).
4) D-Fructose 1,6-bisphosphate <=> D-Glyceraldehyde 3-phosphate. D-Fructose 1,6-bisphosphate <=> Glycerone phosphate + D-Glyceraldehyde 3-phosphate (R01068, EC 4.1.2.13). Catalysed by fructose-bisphosphate aldolase, class II: fbaA (GY169_04180); fructose-bisphosphate aldolase, class I: fbaB (GY169_08215).

Further reactions:
- N-Acetyl-L-citrulline => L-Citrulline. N-Acetyl-L-citrulline + H2O <=> Acetate + L-Citrulline (R09107, EC 3.5.1.16). Catalysed by acetylornithine deacetylase: argE.
- L-Threonine => 2-Oxobutanoate. L-Threonine <=> 2-Oxobutanoate + Ammonia (R00996, EC 4.3.1.19). Catalysed by threonine dehydratase: ilvA (GY169_22750).
- O-Phospho-L-homoserine => L-Threonine. O-Phospho-L-homoserine + H2O <=> L-Threonine + Orthophosphate (R01466, EC 4.2.3.1). Catalysed by threonine synthase: thrC (GY169_20100).
- Prephenate => L-Arogenate. Oxaloacetate + L-Arogenate <=> L-Aspartate + Prephenate (R01731, EC 2.6.1.57). Catalysed by aromatic-amino-acid transaminase: tyrB.
- L-Arogenate => L-Phenylalanine. L-Arogenate <=> L-Phenylalanine + H2O + CO2 (R00691, EC 4.2.1.51). Catalysed by chorismate mutase / prephenate dehydratase: pheA.
- D-Ribose 5-phosphate => 5-Phospho-alpha-D-ribose 1-diphosphate. ATP + D-Ribose 5-phosphate <=> AMP + 5-Phospho-alpha-D-ribose 1-diphosphate (R01049, EC 2.7.6.1). Catalysed by ribose-phosphate pyrophosphokinase: prs (GY169_10480).
- L-Aspartate 4-semialdehyde => L-2,4-Diaminobutanoate. L-Glutamate + L-Aspartate 4-semialdehyde <=> 2-Oxoglutarate + L-2,4-Diaminobutanoate (R06977, EC 2.6.1.76). Catalysed by diaminobutyrate-2-oxoglutarate transaminase: GY169_10430.
- 3-Methyl-2-oxobutanoic acid => alpha-Isopropylmalate. alpha-Isopropylmalate + CoA <=> Acetyl-CoA + 3-Methyl-2-oxobutanoic acid + H2O (R01213, EC 2.3.3.13). Catalysed by 2-isopropylmalate synthase: leuA (GY169_19630).
- alpha-Isopropylmalate => (2R,3S)-3-Isopropylmalate. (2R,3S)-3-Isopropylmalate <=> alpha-Isopropylmalate (R10170, EC 4.2.1.33). Catalysed by 3-isopropylmalate/(R)-2-methylmalate dehydratase large subunit: leuC; 3-isopropylmalate/(R)-2-methylmalate dehydratase small subunit: leuD.
- (2R,3S)-3-Isopropylmalate => 4-Methyl-2-oxopentanoate. (2R,3S)-3-Isopropylmalate + NAD+ <=> 4-Methyl-2-oxopentanoate + CO2 + NADH + H+ (R10052, EC 1.1.1.85). Catalysed by 3-isopropylmalate dehydrogenase: leuB.
- L-Aspartate <=> Oxaloacetate. L-Aspartate + 2-Oxoglutarate <=> Oxaloacetate + L-Glutamate (R00355, EC 2.6.1.1). Catalysed by aspartate aminotransferase: GY169_15605.
- L-Aspartate => L-Asparagine. ATP + L-Aspartate + Ammonia <=> AMP + Diphosphate + L-Asparagine (R00483, EC 6.3.1.1). Catalysed by aspartate--ammonia ligase: asnA (GY169_00060).
- L-Aspartate => L-Asparagine. ATP + L-Aspartate + L-Glutamine + H2O <=> AMP + Diphosphate + L-Asparagine + L-Glutamate (R00578, EC 6.3.5.4). Catalysed by asparagine synthase (glutamine-hydrolysing): asnB (GY169_16930).
- L-Glutamate => L-Glutamine. ATP + L-Glutamate + Ammonia <=> ADP + Orthophosphate + L-Glutamine (R00253, EC 6.3.1.2). Catalysed by glutamine synthetase: glnA (GY169_23225).
- L-Glutamine => L-Glutamate. 2 L-Glutamate + NADP+ <=> L-Glutamine + 2-Oxoglutarate + NADPH + H+ (R00114, EC 1.4.1.13). Catalysed by glutamate synthase (NADPH) large chain: gltB (GY169_02920); glutamate synthase (NADPH) small chain: gltD (GY169_02915).
- L-Threonine <=> Glycine. L-Threonine <=> Glycine + Acetaldehyde (R00751, EC 4.1.2.48). Catalysed by threonine aldolase: ltaE (GY169_15955).
- Glycine <=> L-Serine. 5,10-Methylenetetrahydrofolate + Glycine + H2O <=> Tetrahydrofolate + L-Serine (R00945, EC 2.1.2.1). Catalysed by glycine hydroxymethyltransferase: GY169_05915.
- L-Serine => Pyruvate. L-Serine <=> Pyruvate + Ammonia (R00220, EC 4.3.1.17, 4.3.1.19). Catalysed by L-serine dehydratase: GY169_04910, sdaA (GY169_09680); threonine dehydratase: ilvA.
- 2-Oxoglutarate <=> L-Glutamate. L-Alanine + 2-Oxoglutarate <=> Pyruvate + L-Glutamate (R00258, EC 2.6.1.2). Catalysed by alanine-synthesizing transaminase: alaA (GY169_07175).
- (S)-1-Pyrroline-5-carboxylate => L-Proline. L-Proline + NAD+ <=> (S)-1-Pyrroline-5-carboxylate + NADH + H+ (R01248, EC 1.5.1.2). Catalysed by pyrroline-5-carboxylate reductase: proC.
- O-Phospho-L-serine => L-Cysteine. O-Phospho-L-serine + Hydrogen sulfide <=> L-Cysteine + Orthophosphate (R07274, EC 2.5.1.47). Catalysed by cysteine synthase: cysK.
- O-Acetyl-L-serine => S-Sulfo-L-cysteine. O-Acetyl-L-serine + Thiosulfate <=> S-Sulfo-L-cysteine + Acetate (R03132, EC 2.5.1.144). Catalysed by S-sulfo-L-cysteine synthase (O-acetyl-L-serine-dependent): cysM (GY169_06500).
- L-Histidinol => L-Histidine. L-Histidinol + 2 NAD+ + H2O <=> L-Histidine + 2 NADH + 2 H+ (R01158, EC 1.1.1.23). Catalysed by histidinol dehydrogenase: hisD.
- L-Leucine <=> 4-Methyl-2-oxopentanoate. L-Leucine + 2-Oxoglutarate <=> 4-Methyl-2-oxopentanoate + L-Glutamate (R01090, EC 2.6.1.42). Catalysed by branched-chain amino acid aminotransferase: GY169_22760.

Modules complete in this genome:
- Valine/isoleucine biosynthesis, pyruvate => valine / 2-oxobutanoate => isoleucine (M00019)
- Serine biosynthesis, glycerate-3P => serine (M00020)
- Cysteine biosynthesis, serine => cysteine (M00021)
- Shikimate pathway, phosphoenolpyruvate + erythrose-4P => chorismate (M00022)
- Tryptophan biosynthesis, chorismate => tryptophan (M00023)
- Phenylalanine biosynthesis, chorismate => phenylpyruvate => phenylalanine (M00024)
- Tyrosine biosynthesis, chorismate => HPP => tyrosine (M00025)
- Histidine biosynthesis, PRPP => histidine (M00026)
- Ornithine biosynthesis, glutamate => ornithine (M00028)
- Cysteine biosynthesis, homocysteine + serine => cysteine (M00338)
- Citrate cycle, first carbon oxidation, oxaloacetate => 2-oxoglutarate (M00010)
- Glycolysis, core module involving three-carbon compounds (M00002)
- PRPP biosynthesis, ribose-5P => PRPP (M00005)
- Pentose phosphate pathway, non-oxidative phase, fructose-6P => ribose-5P (M00007)
- Proline biosynthesis, glutamate => proline (M00015)
- Lysine biosynthesis, succinyl-DAP pathway, aspartate => lysine (M00016)
- Methionine biosynthesis, aspartate => homoserine => methionine (M00017)
- Threonine biosynthesis, aspartate => homoserine => threonine (M00018)
- Isoleucine biosynthesis, threonine => 2-oxobutanoate => isoleucine (M00570)
- Leucine biosynthesis, 2-oxoisovalerate => 2-oxoisocaproate (M00432)
- Arginine biosynthesis, ornithine => arginine (M00844)
